A KEGG organism pathway
Organism: Staphylococcus schleiferi 1360-13 (Prokaryotes > Bacteria > Bacilli > Staphylococcus)
Genes are placed on KEGG's reference pathway by orthology. The organism may not use every step.

## Reactions
  D-Glucose 1-phosphate => UDP-glucose. UTP + D-Glucose 1-phosphate <=> Diphosphate + UDP-glucose (R00289, EC 2.7.7.9). Catalysed by UTP--glucose-1-phosphate uridylyltransferase: LH95_01435.
  D-Glucose 1-phosphate <=> D-Glucose 6-phosphate (R08639, EC 5.4.2.2). Catalysed by phosphoglucomutase: LH95_08500.
  D-Glucose => D-Glucose 6-phosphate. ATP + D-Glucose <=> ADP + D-Glucose 6-phosphate (R00299, EC 2.7.1.2). Catalysed by glucokinase: LH95_06050.
  D-Glucose 6-phosphate <=> D-Fructose 6-phosphate (R00771, EC 5.3.1.9). Catalysed by glucose-6-phosphate isomerase: LH95_08945.
  alpha,alpha-Trehalose => alpha,alpha'-Trehalose 6-phosphate. alpha,alpha-Trehalose + Protein N(pi)-phospho-L-histidine <=> alpha,alpha'-Trehalose 6-phosphate + Protein histidine (R02780, EC 2.7.1.201). Catalysed by sugar PTS system EIIA component: LH95_06580.
  6-Phospho-beta-D-glucosyl-(1,4)-D-glucose => D-Glucose 6-phosphate + D-Glucose. 6-Phospho-beta-D-glucosyl-(1,4)-D-glucose + H2O <=> D-Glucose + D-Glucose 6-phosphate (R00839, EC 3.2.1.86). Catalysed by 6-phospho-beta-glucosidase: LH95_00775.
  Cellulose => Cellodextrin. Cellulose + H2O <=> Cellulose + Cellodextrin (R11307, EC 3.2.1.4). Catalysed by endoglucanase: LH95_00715.
  Cellodextrin <=> Cellobiose (R11308, EC 3.2.1.4). Catalysed by endoglucanase: LH95_00715.
  Maltose => Maltose 6'-phosphate. Protein N(pi)-phospho-L-histidine + Maltose <=> Protein histidine + Maltose 6'-phosphate (R04111, EC 2.7.1.208). Catalysed by sugar PTS system EIIA component: LH95_06580.
  Sucrose => D-Glucose + D-Fructose. Sucrose + H2O <=> D-Fructose + D-Glucose (R00801, EC 3.2.1.26). Catalysed by beta-fructofuranosidase: LH95_00275, LH95_03910.
  D-Fructose => D-Fructose 6-phosphate. ATP + D-Fructose <=> ADP + D-Fructose 6-phosphate (R00760, EC 2.7.1.4). Catalysed by fructokinase: LH95_00280.
  Sucrose => Sucrose 6-phosphate. Sucrose + Protein N(pi)-phospho-L-histidine <=> Sucrose 6-phosphate + Protein histidine (R00811, EC 2.7.1.211). Catalysed by sucrose PTS system EIIBCA or EIIBC component: LH95_00515, LH95_00285.
  Sucrose 6-phosphate => D-Fructose + D-Glucose 6-phosphate. Sucrose 6-phosphate + H2O <=> D-Fructose + D-Glucose 6-phosphate (R03921, EC 3.2.1.26). Catalysed by beta-fructofuranosidase: LH95_00275, LH95_03910.

## Compounds on the reference map, across all species
UDP-glucose; D-Glucose; D-Fructose 6-phosphate; Sucrose; D-Glucose 6-phosphate; D-Fructose; D-Glucose 1-phosphate; Cellobiose; Maltose; Isomaltose; Starch; Dextran; GDP-glucose; ADP-glucose; CDP-glucose; beta-D-Glucose 1-phosphate; alpha,alpha'-Trehalose 6-phosphate; Amylose; Dextrin; Cellulose; beta-D-Glucoside; 1,3-beta-D-Glucan; Cyclomaltodextrin; alpha,alpha-Trehalose; alpha-D-Glucose 1,6-bisphosphate; Levanbiose; Cellodextrin; Maltodextrin; Sucrose 6'-phosphate; Maltose 6'-phosphate; (2,1-beta-D-Fructosyl)n; 6-Phospho-beta-D-glucosyl-(1,4)-D-glucose; 3-Ketosucrose; Levan; 1-alpha-D-[(1->4)-alpha-D-Glucosyl](n-1)-alpha-D-glucopyranoside; Sucrose 6-phosphate; alpha-Maltose 1-phosphate

Name of this pathway: Starch and sucrose metabolism - Staphylococcus schleiferi 1360-13
KEGG pathway ssch00500
Class: Metabolism > Carbohydrate metabolism

## Related pathways
  Glycolysis / Gluconeogenesis; Amino sugar and nucleotide sugar metabolism
